Lipids in Bacteroides luti DSM 26991
Subsystem of EMBL GEMs Bacteroides luti DSM 26991, a genome-scale metabolic model of Bacteroides luti DSM 26991. It holds 4 reactions and 1 gene.
The model file names no subsystems; reactions are grouped by the subsystem or pathway that their identifiers have in BiGG, VMH, KEGG or MetaCyc, so a group may be only a fragment of its pathway.

reaction | equation | compartment | EC | gene rule | PMID
Acetyl CoA C acyltransferase  decanoyl CoA | Acetyl-CoA + Decanoyl CoA <-> 3-Oxododecanoyl-CoA + CoA | cytosol | 2.3.1.16 | - | -
Acetyl CoA C acyltransferase  dodecanoyl CoA | Acetyl-CoA + Dodecanoyl CoA n C120CoA <-> 3-Oxotetradecanoyl-CoA + CoA | cytosol | - | - | -
Acyl CoA dehydrogenase  decanoyl CoA | NAD+ + Decanoyl CoA <-> Trans-Dec-2-enoyl-CoA + H+ + NADH | cytosol | 1.1.1, 1.3.99.3 | WP_073403323.1 | -
Acyl CoA dehydrogenase  dodecanoyl CoA | NAD+ + Dodecanoyl CoA n C120CoA <-> H+ + NADH + Trans Dodec 2 enoyl CoA | cytosol | - | WP_073403323.1 | -